1261064.4 (emmamglass/Gardnerella_Pangenome): Nicotinate and nicotinamide metabolism
Organism: Gardnerella vaginalis JCP8066
12 reactions and 14 genes.
The model file names no subsystems; reactions are grouped by the subsystem or pathway that their identifiers have in BiGG, VMH, KEGG or MetaCyc, so a group may be only a fragment of its pathway.
Identifiers like poc:NCTC13071_01717 are KEGG genes, often of other species, which seem to stand in for this genome's matching genes.

1. NAD diphosphatase (rxn38181_c), EC 3.6.1.22, 3.6.1.9
   H2O + NAD -> AMP + 2 H+ + Nicotinamide ribonucleotide  (cytosol)
   Genes: poc:NCTC13071_01717

2. Nicotinamide ribonucleotide phosphohydrolase (rxn30860_c), EC 3.1.3.5
   Nicotinamide ribonucleotide + H2O <-> Phosphate + N-Ribosylnicotinamide  (cytosol)
   Genes: bih:BIP78_1623

3. N-ribosylnicotinamide ribohydrolase (rxn15165_c), EC 3.2.2.-, 3.2.2.1
   N-Ribosylnicotinamide + H2O -> Nicotinamide + beta-D-Ribofuranose + H+  (cytosol)
   Genes: bbv:HMPREF9228_1466 or gva:HMPREF0424_1044 or gvh:HMPREF9231_1032 or gvg:HMPREF0421_21146

4. Nicotinamidase (rxn38280_c), EC 3.5.1.19, 3.5.1.4
   H2O + Nicotinamide <-> NH3 + Niacin  (cytosol)
   Genes: tep:TepRe1_1603

5. Nicotinate Phosphoribosyltransferase (rxn31946_c), EC 2.4.2.11
   PPi + Nicotinate ribonucleotide <-> Niacin + PRPP  (cytosol)
   Genes: gvh:HMPREF9231_0401 or aaxa:NCTC10138_01451

6. Atp:Nicotinamide-Nucleotide Adenylyltransferase, Nucleus (rxn35311_c), EC 2.7.7.1, 2.7.7.18
   ATP + Nicotinamide ribonucleotide <-> NAD + PPi  (cytosol)
   Genes: mul:MUL_3692 or gvg:HMPREF0421_20862

7. Nicotinamide-D-ribonucleotide amidohydrolase (rxn01669_c), EC 3.5.1.42
   H2O + Nicotinamide ribonucleotide <-> NH3 + Nicotinate ribonucleotide  (cytosol)
   Genes: gvg:HMPREF0421_20869

8. Nicotinate D-ribonucleotide phosphohydrolase (rxn02400_c), EC 3.1.3.5
   Nicotinate ribonucleotide + H2O -> Nicotinate D-ribonucleoside + Phosphate  (cytosol)
   Genes: bih:BIP78_1623

9. Atp:Nicotinamide-Nucleotide Adenylyltransferase, Nucleus (rxn35310_c), EC 2.7.7.1, 2.7.7.18
   ATP + Nicotinate ribonucleotide -> PPi + Deamido-NAD  (cytosol)
   Genes: mul:MUL_3692 or gvg:HMPREF0421_20862

10. Nad(+) Synthase (Glutamine-Hydrolysing) (rxn33083_c), EC 6.3.5.1
   Deamido-NAD + H2O + ATP + L-Glutamine -> NAD + PPi + AMP + L-Glutamate + 2 H+  (cytosol)
   Genes: gvh:HMPREF9231_0920

11. Deamino-NAD+ nucleotidohydrolase (rxn02154_c), EC 3.6.1.22, 3.6.1.9
   H2O + Deamido-NAD <-> AMP + 2 H+ + Nicotinate ribonucleotide  (cytosol)
   Genes: poc:NCTC13071_01717

12. Rxnbwi-19.X (rxn38696_c), EC 2.7.1.23
   ATP + NAD <-> NADP + ADP + H+  (cytosol)
   Genes: gvg:HMPREF0421_20594

Genes: bbv:HMPREF9228_1466, gva:HMPREF0424_1044, gvh:HMPREF9231_1032, gvg:HMPREF0421_21146, bih:BIP78_1623, gvh:HMPREF9231_0920, mul:MUL_3692, gvg:HMPREF0421_20862, gvh:HMPREF9231_0401, aaxa:NCTC10138_01451, poc:NCTC13071_01717, gvg:HMPREF0421_20869, gvg:HMPREF0421_20594, tep:TepRe1_1603